# Cardiolipin Biosynthesis CL(16:0/18:1(9Z)/18:1(11Z)/18:3(6Z,9Z,12Z)) (SMP0081023, PW082039)

Organism: Arabidopsis thaliana
Category: Metabolite Pathway / Metabolic

## Description
Cardiolipin (CL) is an important component of the inner mitochondrial membrane, and it is essential for the optimal function of numerous enzymes that are involved in mitochondrial energy metabolism (Wikipedia). Cardiolipin biosynthesis occurs mainly in the mitochondria. All membrane-localized enzymes are coloured dark green in the image. First, dihydroxyacetone phosphate (or glycerone phosphate) from glycolysis is used by the chloroplastic enzyme glycerol-3-phosphate dehydrogenase [NAD(+)] to synthesize sn-glycerol 3-phosphate. Second, the mitochondrial enzyme glycerol-3-phosphate acyltransferase esterifies an acyl-group to the sn-1 position of sn-glycerol 3-phosphate to form 1-acyl-sn-glycerol 3-phosphate (lysophosphatidic acid or LPA). Third, the enzyme 1-acyl-sn-glycerol-3-phosphate acyltransferase converts LPA into phosphatidic acid (PA or 1,2-diacyl-sn-glycerol 3-phosphate) by esterifying an acyl-group to the sn-2 position of the glycerol backbone. PA is then transferred to the inner mitochondrial membrane to continue cardiolipin synthesis. Fourth, magnesium-dependent phosphatidate cytidylyltransferase catalyzes the conversion of PA into CDP-diacylglycerol. Fifth, CDP-diacylglycerol--glycerol-3-phosphate 3-phosphatidyltransferase synthesizes phosphatidylglycerophosphate (PGP). Sixth, phosphatidylglycerophosphatase and protein-tyrosine phosphatase dephosphorylates PGP to form phosphatidylglycerol (PG). Last, cardiolipin synthase catalyzes the synthesis of cardiolipin by transferring a phosphatidyl group from a second CDP-diacylglycerol to PG. It requires a divalent metal cation cofactor.

## Proteins
Cardiolipin synthase (CMP-forming), mitochondrial (CLS, Q93YW7); Phosphatidate cytidylyltransferase 1 (CDS1, O04928); 1-acyl-sn-glycerol-3-phosphate acyltransferase 3 (LPAT3, Q9SYC8); Putative dual specificity protein phosphatase DSP8 (AT2G35680, Q9ZQP1); glycerol-3-phosphate acyltransferase 1 (GPAT1, Q9SHJ5); CDP-diacylglycerol--glycerol-3-phosphate 3-phosphatidyltransferase 1, chloroplastic (PGP1, O80952); Glycerol-3-phosphate dehydrogenase [NAD(+)] 1, chloroplastic (DHAPRD, Q9SCX9)

## Metabolites
CDP-DG(16:0/18:1(9Z)); CDP-DG(18:1(11Z)/18:3(6Z,9Z,12Z)); CL(16:0/18:1(9Z)/18:1(11Z)/18:3(6Z,9Z,12Z)); Coenzyme A; Cytidine monophosphate; Cytidine triphosphate; Dihydroxyacetone phosphate; Glycerol 3-phosphate; Hydrogen Ion; LPA(16:0/0:0); NAD; NADH; Oleoyl-CoA; PA(16:0/18:1(9Z)); PG(16:0/18:1(9Z)); PGP(16:0/18:1(9Z)); Palmityl-CoA; Phosphate; Pyrophosphate; Water

## Reactions
1. NADH + Dihydroxyacetone phosphate + Hydrogen Ion => NAD + Glycerol 3-phosphate; catalyst: Glycerol-3-phosphate dehydrogenase [NAD(+)], chloroplastic (DHAPRD)
2. Palmityl-CoA + Glycerol 3-phosphate => Coenzyme A + LPA(16:0/0:0); catalyst: glycerol-3-phosphate acyltransferase 1 (GPAT1)
3. Oleoyl-CoA + LPA(16:0/0:0) => Coenzyme A + PA(16:0/18:1(9Z)); catalyst: 1-acyl-sn-glycerol-3-phosphate acyltransferase 3 (LPAT3)
4. Transport: PA(16:0/18:1(9Z)) [Mitochondrial Outer Membrane] => PA(16:0/18:1(9Z)) [Mitochondrial Inner Membrane]
5. PA(16:0/18:1(9Z)) + Cytidine triphosphate => CDP-DG(16:0/18:1(9Z)) + Pyrophosphate; catalyst: Phosphatidate cytidylyltransferase 1 (CDS1); EC 2.7.7.41
6. CDP-DG(16:0/18:1(9Z)) + Glycerol 3-phosphate => Cytidine monophosphate + PGP(16:0/18:1(9Z)); catalyst: CDP-diacylglycerol--glycerol-3-phosphate 3-phosphatidyltransferase 1, chloroplastic (PGP1); EC 2.7.8.5
7. Water + PGP(16:0/18:1(9Z)) => PG(16:0/18:1(9Z)) + Phosphate; catalyst: Putative dual specificity protein phosphatase DSP8 (AT2G35680)
8. PG(16:0/18:1(9Z)) + CDP-DG(18:1(11Z)/18:3(6Z,9Z,12Z)) => CL(16:0/18:1(9Z)/18:1(11Z)/18:3(6Z,9Z,12Z)) + Cytidine monophosphate; catalyst: Cardiolipin synthase (CMP-forming), mitochondrial (CLS)

## Linked pathways
Glycolysis via Dihydroxyacetone phosphate

## References
PMID 22409430, PMID 22303259, PMID 9628582, PMID 27862469, PMID 14593172, PMID 12897259, PMID 11130712, PMID 14993207, PMID 9085581, PMID 12068104, PMID 10617197